iUMN146_1321 (pascalaldo/bigg_models_data): Methylglyoxal Metabolism
Organism: an organism or community that the file does not name
9 reactions and 8 genes.
The model file names no subsystems; reactions are grouped by the subsystem or pathway that their identifiers have in BiGG, VMH, KEGG or MetaCyc, so a group may be only a fragment of its pathway.

- Aminoacetone + H2O + O2 => Hydrogen peroxide + Methylglyoxal + Ammonium in the cytosol. Aminoacetone:oxygen oxidoreductase(deaminating)(flavin-containing) (EC 1.4.3.21, 1.4.3.4, 1.4.3.6), no gene assigned.
- H+ + Methylglyoxal + Nicotinamide adenine dinucleotide phosphate - reduced => Acetol + Nicotinamide adenine dinucleotide phosphate in the cytosol. aldose reductase (methylglyoxal) (EC 1.1.1, 1.1.1.-), encoded by UM146_01310 or UM146_16295 or UM146_08240 or UM146_01355.
- H2O + Methylglyoxal => H+ + D-Lactate in the cytosol. glyoxalase III (EC 4.2.1.130), no gene assigned.
- H+ + Methylglyoxal + Nicotinamide adenine dinucleotide - reduced => D-Lactaldehyde + Nicotinamide adenine dinucleotide in the cytosol. D-Lactaldehyde:NAD+ 1-oxidoreductase (EC 1.1.1.78, 1.1.1.79), encoded by UM146_19985.
- H+ + D-Lactaldehyde + Nicotinamide adenine dinucleotide - reduced <=> (R)-Propane-1,2-diol + Nicotinamide adenine dinucleotide in the cytosol. lacaldehyde reductase (R-propane-1,2-diol forming) (EC 1.1.1.77), no gene assigned.
- H+ + Methylglyoxal + Nicotinamide adenine dinucleotide phosphate - reduced => L-Lactaldehyde + Nicotinamide adenine dinucleotide phosphate in the cytosol. L-Lactaldehyde:NADP+ 1-oxidoreductase (EC 1.1.1.283, 1.2.1.49), no gene assigned.
- Reduced glutathione + Methylglyoxal => (R)-S-Lactoylglutathione in the cytosol. lactoylglutathione lyase (EC 4.4.1.5), encoded by UM146_08895.
- H2O + (R)-S-Lactoylglutathione => Reduced glutathione + H+ + D-Lactate in the cytosol. hydroxyacylglutathione hydrolase (EC 3.1.2.6), encoded by UM146_16265.
- Dihydroxyacetone phosphate => Methylglyoxal + Phosphate in the cytosol. methylglyoxal synthase (EC 4.2.3.3), encoded by UM146_12760.

Genes: UM146_01310, UM146_16295, UM146_08240, UM146_01355, UM146_16265, UM146_19985, UM146_08895, UM146_12760